322095.118 (emmamglass/ProbioticsAndWomensHealth): One carbon pool by folate
Organism: Porphyromonas somerae
15 reactions and 11 genes.
The model file names no subsystems; reactions are grouped by the subsystem or pathway that their identifiers have in BiGG, VMH, KEGG or MetaCyc, so a group may be only a fragment of its pathway.
The model names genes by KEGG entries, such as psyt:DSAG12_00815. These are probably homologs, not this organism's own genes.

reaction | equation | compartment | EC | gene rule | PMID
5-Formyltetrahydrofolate:L-glutamate N-formiminotransferase | 5-Formyltetrahydrofolate + L-Glutamate => N-Formyl-L-glutamate + H+ + Tetrahydrofolate | cytosol | 2.1.2.5 | psyt:DSAG12_00815 or pcag:NCTC12856_00371 | -
10-Formyltetrahydrofolate:L-methionyl-tRNA N-formyltransferase | 10-Formyltetrahydrofolate + L-Methionyl-tRNA <=> Tetrahydrofolate + N-Formylmethionyl-tRNA + H+ | cytosol | 2.1.2.9 | esi:Exig_1926 or pcag:NCTC12856_01056 | -
N2-Formyl-N1-(5-phospho-D-ribosyl)glycinamide formyltransferase | 2 H+ + Tetrahydrofolate + N-Formyl-GAR <=> 5-10-Methenyltetrahydrofolate + GAR + H2O | cytosol | 2.1.2.2 | pcag:NCTC12856_01927 | -
5-Formiminotetrahydrofolate ammonia-lyase (cyclizing) | 5-Formiminotetrahydrofolate + 2 H+ <=> NH3 + 5-10-Methenyltetrahydrofolate | cytosol | 4.3.1.4 | psyt:DSAG12_00815 | -
Methenyltetrahydrofolate Cyclohydrolase | H+ + 10-Formyltetrahydrofolate <=> H2O + 5-10-Methenyltetrahydrofolate | cytosol | 3.5.4.9 | pcag:NCTC12856_00343 | -
Methylenetetrahydrofolate Dehydrogenase (Nadp+) | NADPH + 5-10-Methenyltetrahydrofolate <=> NADP + 5-10-Methylenetetrahydrofolate | cytosol | 1.5.1.5 | pcag:NCTC12856_00343 | -
5,6,7,8-Tetrahydrofolate:Nadp+ Oxidoreductase | Folate + 2 NADPH + 2 H+ <=> 2 NADP + Tetrahydrofolate | cytosol | 1.5.1.3 | pcag:NCTC12856_01108 | -
5,6,7,8-tetrahydrofolate:NADP+ oxidoreductase | NADP + Tetrahydrofolate <=> NADPH + H+ + Dihydrofolate | cytosol | 1.5.1.3 | pcag:NCTC12856_01108 | -
Dihydrofolate:NAD+ oxidoreductase | NAD + Dihydrofolate <=> NADH + H+ + Folate | cytosol | 1.5.1.3 | pcag:NCTC12856_01108 | -
5,6,7,8-Tetrahydrofolate:NAD+ oxidoreductase | 2 NAD + Tetrahydrofolate <=> 2 NADH + 2 H+ + Folate | cytosol | 1.5.1.3 | pcag:NCTC12856_01108 | -
Dihydrofolate:NADP+ oxidoreductase | NADP + Dihydrofolate <=> NADPH + H+ + Folate | cytosol | 1.5.1.3 | pcag:NCTC12856_01108 | -
5,6,7,8-Tetrahydrofolate:NAD+ oxidoreductase | NADH + H+ + Dihydrofolate <=> NAD + Tetrahydrofolate | cytosol | 1.5.1.3 | pcag:NCTC12856_01108 | -
Formate--Tetrahydrofolate Ligase | ATP + Formate + Tetrahydrofolate <=> ADP + Phosphate + 10-Formyltetrahydrofolate | cytosol | 6.3.4.3 | pcag:NCTC12856_00714 | -
RXN-6321 | H+ + 5-Formyltetrahydrofolate => H2O + 5-10-Methenyltetrahydrofolate | cytosol | 2.1.2.10 | pcag:NCTC12856_00191 | -
5-Formyltetrahydrofolate Cyclo-Ligase | ATP + 5-Formyltetrahydrofolate => ADP + Phosphate + 5-10-Methenyltetrahydrofolate | cytosol | 6.3.3.2 | lpil:LIP_0154 or pcag:NCTC12856_00112 | -